Folate biosynthesis in Lacticaseibacillus rhamnosus
Subsystem of Lactobacillus_rhamnosus (ChildrenGutMicrobialGEMs), a genome-scale metabolic model of Lacticaseibacillus rhamnosus. It holds 7 reactions.

1. Tetrahydrofolate:L-glutamate gamma-ligase (ADP-forming), EC 6.3.2.17
   ATP + L-Glutamate + Tetrahydrofolate => H+ + ADP + Phosphate + THF-L-glutamate  (cyrosol)

2. NADH:6,7-dihydropteridine oxidoreductase, EC 1.5.1.34
   H+ + NADH + Dihydrobiopterin <=> NAD + Tetrahydrobiopterin  (cyrosol)

3. NADPH:6,7-dihydropteridine oxidoreductase, EC 1.5.1.34
   H+ + NADPH + Dihydrobiopterin <=> NADP + Tetrahydrobiopterin  (cyrosol)

4. 2-Amino-4-hydroxy-6-(erythro-1,2,3-trihydroxypropyl), EC 3.1.3.1
   3 H2O + 7,8-Dihydroneopterin 3'-triphosphate => 3 H+ + 3 Phosphate + Dihydroneopterin  (cyrosol)
   Genes: unknown gene

5. 2-Amino-4-hydroxy-6-(D-erythro-1,2,3-trihydroxypropyl)-7,8-, EC 4.1.2.25
   Dihydroneopterin => Glycolaldehyde + 6-hydroxymethyl dihydropterin  (cyrosol)
   Genes: unknown gene

6. 2-Amino-4-hydroxy-6-hydroxymethyl-7,8-dihydropteridine:4-, EC 2.5.1.15
   6-hydroxymethyl dihydropterin + ABEE => H2O + Dihydropteroate  (cyrosol)
   Genes: unknown gene

7. 7,8-dihydropteroate:L-glutamate ligase (ADP-forming), EC 6.3.2.12
   ATP + L-Glutamate + Dihydropteroate => H+ + ADP + Phosphate + Dihydrofolate  (cyrosol)